Shewanella_baltica_S32_bc27_testmultiplegenomes (TheMEMOLab/SalmonMicrobialGenomeAtlas_SMGA), a genome-scale metabolic model of Shewanella baltica: subsystems with one or two reactions

Aminobenzoate degradation
1. 4-Nitrophenyl phosphate phosphohydrolase (4NTPPH2)
   4-nitrophenyl phosphate(2-) + H2O => H+ + phosphate + 4-Hydroxynitrobenzene, p-Nitrophenol  (cytosol)
   Genes: Shewanella_baltica_S32_bc27__testmultiplegenomes.RAST.CDS.2476 or Shewanella_baltica_S32_bc27__testmultiplegenomes.RAST.CDS.3794 or Shewanella_baltica_S32_bc27__testmultiplegenomes.RAST.CDS.3793 or Shewanella_baltica_S32_bc27__testmultiplegenomes.RAST.CDS.793

Ascorbate and aldarate metabolism
1. L-Arabinono-1,4-lactone lactonohydrolase (AB14LACH)
   L-Arabinono-1,4-lactone + H2O <=> L-Arabinonate + H+  (cytosol)
   Genes: Shewanella_baltica_S32_bc27__testmultiplegenomes.RAST.CDS.2226
2. L-Arabinonate hydro-lyase (ARABTH)
   L-Arabinonate <=> 2-Dehydro-3-deoxy-L-pentonate + H2O  (cytosol)
   Genes: Shewanella_baltica_S32_bc27__testmultiplegenomes.RAST.CDS.2243

Methane metabolism
1. formaldehyde dehydrogenase (FALDH2), EC 1.1.1, 1.1.1.284
   hydroxymethylglutathione + NAD+ <=> S-formylglutathionate(1-) + H+ + NADH  (cytosol)
   Genes: Shewanella_baltica_S32_bc27__testmultiplegenomes.RAST.CDS.2513
2. S-(hydroxymethyl)glutathione:NADP+ oxidoreductase (SHMGTyOX)
   S-(hydroxymethyl)glutathione(1-) + NADP+ <=> S-formylglutathionate(1-) + H+ + NADPH  (cytosol)
   Genes: Shewanella_baltica_S32_bc27__testmultiplegenomes.RAST.CDS.2513

Nucleotide sugar metabolism
1. Glucose-1-Phosphate Thymidylyltransferase (G1PTT), EC 2.7.7.24
   dTTP + D-Glucose 1-phosphate + H+ => dTDP-glucose(2-) + Diphosphate  (cytosol)
   Genes: Shewanella_baltica_S32_bc27__testmultiplegenomes.RAST.CDS.3046 or Shewanella_baltica_S32_bc27__testmultiplegenomes.RAST.CDS.4435
2. DTDPglucose 4, 6-Dehydratase (TDPGDH), EC 4.2.1.46
   dTDP-glucose(2-) => dTDP-4-dehydro-6-deoxy-alpha-D-glucose(2-) + H2O  (cytosol)
   Genes: Shewanella_baltica_S32_bc27__testmultiplegenomes.RAST.CDS.4436

Miscellaneous
1. Carboxylic Acid Dissociation (H2CO3D)
   CO2 + H2O <=> H+ + Bicarbonate  (cytosol)
   Genes: Shewanella_baltica_S32_bc27__testmultiplegenomes.RAST.CDS.2461

Geraniol degradation
1. 3-hydroxy-3-(4-methylpent-3-en-1-yl)glutaryl-CoA acetate-lyase (HMPGCOAAL)
   3-Hydroxy-3-(4-methylpent-3-en-1-yl)glutaryl-CoA <=> 7-Methyl-3-oxo-6-octenoyl-CoA + Acetate  (cytosol)
   Genes: Shewanella_baltica_S32_bc27__testmultiplegenomes.RAST.CDS.3013

Biosynthesis of siderophore group nonribosomal peptides
1. isochorismatase (ICHORT), EC 3.3.2.1
   H2O + Isochorismate => 2,3-Dihydro-2,3-dihydroxybenzoate + Pyruvate  (cytosol)
   Genes: Shewanella_baltica_S32_bc27__testmultiplegenomes.RAST.CDS.516 or Shewanella_baltica_S32_bc27__testmultiplegenomes.RAST.CDS.652

Histone phosphorylation
1. Protein-N(pai)-phosphohistidine:sugar N(pai)-phosphotransferase (PPHNPPT)
   galactitol + Protein N-pros-phosphohistidine => Galactitol 1-phosphate + Protein histidine  (cytosol)
   Genes: Shewanella_baltica_S32_bc27__testmultiplegenomes.RAST.CDS.2699

Selenoamino acid metabolism
1. Selenomethionine Adenosyltransferase (SELMETAT), EC 2.5.1.6
   ATP + H2O + selenomethionine => phosphate + Diphosphate + Se-Adenosylselenomethionine  (cytosol)
   Genes: Shewanella_baltica_S32_bc27__testmultiplegenomes.RAST.CDS.3645
2. Selenophosphate Synthase (SELNPS), EC 2.7.9.3
   ATP + H2O + Selenide => AMP + phosphate + Selenophosphate  (cytosol)
   Genes: Shewanella_baltica_S32_bc27__testmultiplegenomes.RAST.CDS.188